Purine catabolism in Escherichia coli 180050
Subsystem of AGORA2 Escherichia coli 180050, a genome-scale metabolic model of Escherichia coli 180050, version 2.01. It holds 17 reactions and 25 genes.

reaction | equation | compartment | EC | gene rule | PMID
5AIZCDC: 5aizc decarboxylase | 5-amino-1-(5-phospho-D-ribosyl)imidazole-4-carboxylate + H+ -> 5-amino-1-(5-phospho-D-ribosyl)imidazole + CO2 | cytosol | 4.1.1.21 | (EC180050_RS03225 and EC180050_RS03230) or EC180050_RS03225 or EC180050_RS03230 | -
5HISAH: 5-Hydroxyisourate amidohydrolase | 5-Hydroxyisourate + H2O <-> 5-Hydroxy-2-oxo-4-ureido-2,5-dihydro-1H-imidazole-5-carboxylate + H+ | cytosol | - | WP_024167996.1 or EC180050_RS06380 | -
ADA: Adenosine Deaminase | Adenosine + H2O + H+ -> Inosine + Ammonium | cytosol | 3.5.4.4 | WP_000567490.1 or EC180050_RS09605 or EC180050_RS08115 | -
PUNP5: Purine-Nucleoside Phosphorylase (Inosine) | Inosine + phosphate <-> Hypoxanthine + alpha-D-Ribose 1-phosphate | cytosol | 2.4.2.1, 2.4.2.15 | EC180050_RS24375 or EC180050_RS13820 or (WP_000224877.1 or WP_000084573.1) | -
PUNP6: Purine-Nucleoside Phosphorylase (Deoxyinosine) | Deoxyinosine + phosphate <-> 2-Deoxy-D-ribose 1-phosphate + Hypoxanthine | cytosol | 2.4.2.1, 2.4.2.4 | EC180050_RS24375 or EC180050_RS13820 or (WP_000224877.1 or WP_000084573.1) | -
PUNP2: Purine-Nucleoside Phosphorylase (Deoxyadenosine) | 2-deoxyadenosine + phosphate <-> 2-Deoxy-D-ribose 1-phosphate + Adenine | cytosol | 2.4.2.1 | EC180050_RS24375 or EC180050_RS13820 or (WP_000224877.1 or WP_000084573.1) | -
PUNP4: Purine-Nucleoside Phosphorylase (Deoxyguanosine) | Deoxyguanosine + phosphate <-> 2-Deoxy-D-ribose 1-phosphate + Guanine | cytosol | 2.4.2.1, 2.4.2.4 | EC180050_RS24375 or EC180050_RS13820 or (WP_000084573.1 or WP_000224877.1) | -
GUAD: Guanine Deaminase | Guanine + H2O + H+ -> Ammonium + Xanthine | cytosol | 3.5.4.3 | (WP_001336279.1 or EC180050_RS16245) or (EC180050_RS08115 or EC180050_RS09605 or WP_000567490.1) | -
XPPTr: Xanthine phosphoribosyltransferase, reversible | Diphosphate + Xanthosine 5-phosphate <-> 5-Phospho-alpha-D-ribose 1-diphosphate + Xanthine | cytosol | 2.4.2.22, 2.4.2.8 | EC180050_RS01125 or EC180050_RS01750 or WP_001291990.1 | -
r0502: Xanthine:NAD+ Oxidoreductase | H2O + NAD+ + Xanthine -> H+ + NADH + Urate | cytosol | 1.17.1.4 | EC180050_RS16150 and EC180050_RS16160 and EC180050_RS16155 | -
PUNP3: Purine-Nucleoside Phosphorylase (Guanosine) | Guanosine + phosphate <-> Guanine + alpha-D-Ribose 1-phosphate | cytosol | 2.4.2.1, 2.4.2.15 | EC180050_RS24375 or EC180050_RS13820 or (WP_000224877.1 or WP_000084573.1) | -
PNSDOPRT: Purine nucleoside:orthophosphate ribosyltransferase | Nebularine + phosphate <-> Purine + alpha-D-Ribose 1-phosphate | cytosol | - | WP_000084573.1 or WP_000224877.1 | -
ADNUC: adenosine hydrolase | Adenosine + H2O -> Adenine + D-ribose | cytosol | 3.2.2.8 | EC180050_RS12650 or EC180050_RS00640 | -
ALLTN: allantoinase | Allantoin + H2O -> allantoate + H+ | cytosol | 3.5.2.5 | EC180050_RS03175 | -
NTD11: 5-Nucleotidase (IMP) | H2O + IMP -> Inosine + phosphate | cytosol | 3.1.3.5, 3.1.3.99 | EC180050_RS03035 | -
URDGLYCD: ureidoglycolate dehydrogenase | NAD+ + (-)-Ureidoglycolate -> H+ + NADH + Oxalureate | cytosol | 1.1.1.154 | (WP_001741307.1 or EC180050_RS03200) or (WP_001741307.1 or EC180050_RS03200) | -
URDGLYCR: (S)-urdglyc[c]:nad[c]P+ oxidoreductase | NADP+ + (-)-Ureidoglycolate <-> H+ + NADPH + Oxalureate | cytosol | 1.1.1.154 | (WP_001741307.1 or EC180050_RS03200) or (EC180050_RS03200 or WP_001741307.1) | -

Genes: EC180050_RS03225, EC180050_RS03230, WP_024167996.1, EC180050_RS06380, WP_000567490.1, EC180050_RS09605, EC180050_RS08115, EC180050_RS12650, EC180050_RS00640, EC180050_RS03175, WP_001336279.1, EC180050_RS16245, EC180050_RS03035, WP_000084573.1, WP_000224877.1, EC180050_RS24375, EC180050_RS13820, WP_001741307.1, EC180050_RS03200, EC180050_RS01125, EC180050_RS01750, WP_001291990.1, EC180050_RS16150, EC180050_RS16160, EC180050_RS16155